KBase model GCF_000317615.1: Lipopolysaccharide biosynthesis
Organism: Dactylococcopsis salina PCC 8305
18 reactions and 6 genes.
The model file names no subsystems; reactions are grouped by the subsystem or pathway that their identifiers have in BiGG, VMH, KEGG or MetaCyc, so a group may be only a fragment of its pathway.

1. (R)-3-Hydroxytetradecanoly-[acyl-carrier-protein]:UDP-N-acetyl-glucosamine 3-O-(3-hydroxytetradecanoyl)transferase, EC 2.3.1.129
   UDP-N-acetylglucosamine + H+ + HMA → UDP-3-O-(beta-hydroxymyristoyl)-N-acetylglucosamine + ACP  (cytosol)
   Genes: DACSA_RS14785

2. UDP-3-O-[(3R)-3-hydroxymyristoyl]-N-acetylglucosamine amidohydrolase, EC 3.5.1.108
   H2O + UDP-3-O-(beta-hydroxymyristoyl)-N-acetylglucosamine ⇌ Acetate + UDP-3-O-(beta-hydroxymyristoyl)-D-glucosamine  (cytosol)
   Genes: DACSA_RS14795

3. (3R)-3-hydroxymyristoyl-[acyl-carrier protein]:UDP-3-O-[(3R)-3-hydroxymyristoyl]-alpha-D-glucosamine N-acetyltransferase, EC 2.3.1.191
   UDP-3-O-(beta-hydroxymyristoyl)-D-glucosamine + HMA → UDP-2,3-bis(3-hydroxytetradecanoyl)glucosamine + ACP  (cytosol)
   Genes: DACSA_RS01205

4. UDP-2,3-bis(3-hydroxytetradecanoyl)glucosamine:2,3-bis-(3-hydroxytetradecanoyl)-alpha-D-glucosaminyl-1-phosphate 2,3-bis(3-hydroxytetradecanoyl)-glucosaminyltransferase, EC 2.4.1.182
   UDP-2,3-bis(3-hydroxytetradecanoyl)glucosamine + Lipid X ⇌ UDP + Lipid A disaccharide  (cytosol)
   Genes: DACSA_RS14780 and DACSA_RS11610

5. ATP:2,3,2',3'-tetrakis(3-hydroxytetradecanoyl)-D-glucosaminyl-beta-D-1,6-glucosaminyl-alpha-phosphate 4-O'-phosphotransferase, EC 2.7.1.130
   ATP + Lipid A disaccharide → ADP + H+ + Lipid IV(A)  (cytosol)

6. CMP-3-deoxy-D-manno-oct-2-ulosonate:lipid IVA 3-deoxy-D-manno-oct-2-ulosonate transferase, EC 2.4.99.12
   CMP-KDO + Lipid IV(A) → CMP + H+ + KDO-lipid IV(A)  (cytosol)

7. CMP-3-deoxy-D-manno-oct-2-ulosonate:(KDO)-lipid IVA 3-deoxy-D-manno-oct-2-ulosonate transferase, EC 2.4.99.13
   CMP-KDO + KDO-lipid IV(A) → CMP + H+ + kdo2-lipid iva  (cytosol)

8. Endotoxin Synthesis (lauroyl transferase), EC 2.3.1.-, 2.3.1.241
   kdo2-lipid iva + Dodecanoyl-ACP → Lauroyl-KDO2-lipid IV(A) + ACP  (cytosol)

9. Endotoxin Synthesis (myristoyl transferase), EC 2.3.1.-
   Lauroyl-KDO2-lipid IV(A) + Myristoyl-ACP → kdo2-lipid a + ACP  (cytosol)

10. UDP-2,3-bis[(3R)-3-hydroxymyristoyl]-alpha-D-glucosamine 2,3-bis[(3R)-3-hydroxymyristoyl]-beta-D-glucosaminyl 1-phosphate phosphohydrolase, EC 3.6.1.54
   H2O + UDP-2,3-bis(3-hydroxytetradecanoyl)glucosamine → 2 H+ + UMP + Lipid X  (cytosol)

11. phosphoenolpyruvate:D-arabinose-5-phosphate C-(1-carboxyvinyl)transferase (phosphate-hydrolysing, 2-carboxy-2-oxoethyl-forming), EC 2.5.1.55, 4.1.2.16
   H2O + Phosphoenolpyruvate + D-Arabinose5-phosphate → Phosphate + 3-Deoxy-D-manno-octulosonate8-phosphate  (cytosol)

12. 3-Deoxy-D-manno-octulosonate-8-phosphate 8-phosphohydrolase, EC 3.1.3.45
   H2O + 3-Deoxy-D-manno-octulosonate8-phosphate → Phosphate + KDO  (cytosol)

13. CTP:3-deoxy-D-manno-octulosonate cytidylyltransferase, EC 2.7.7.38
   CTP + KDO → PPi + H+ + CMP-KDO  (cytosol)

14. D-glycero-beta-D-manno-heptose-7-phosphate aldose-ketose-isomerase, EC 5.3.1.28
   Sedoheptulose7-phosphate → D-Glycero-D-manno-heptose7-phosphate  (cytosol)

15. ATP:D-glycero-beta-D-manno-heptose 7-phosphate 1-phosphotransferase, EC 2.7.1.167
   ATP + D-Glycero-D-manno-heptose7-phosphate → ADP + H+ + D-Glycero-D-manno-heptose1-7-bisphosphate  (cytosol)

16. D-glycero-beta-D-manno-heptose 1,7-bisphosphate 7-phosphohydrolase, EC 3.1.3.82
   H2O + D-Glycero-D-manno-heptose1-7-bisphosphate → Phosphate + D-Glycero-D-manno-heptose1-phosphate  (cytosol)
   Genes: DACSA_RS14085

17. ATP:D-glycero-beta-D-manno-heptose 1-phosphate adenylyltransferase, EC 2.7.7.70
   ATP + D-Glycero-D-manno-heptose1-phosphate → PPi + ADP-D-glycero-D-manno-heptose  (cytosol)

18. ADP-D-glycero-D-manno-heptose 6-epimerase, EC 5.1.3.20
   ADP-D-glycero-D-manno-heptose → ADP-L-glycero-D-manno-heptose  (cytosol)